Nitrogen metabolism in Lawsonia intracellularis N343
Subsystem of Path2Models BMID000000142106, a genome-scale metabolic model of Lawsonia intracellularis N343. It holds 9 reactions and 4 genes.
The model assigns no subsystems; reactions are grouped by the KEGG pathway of their KEGG reaction, so a group may be only a fragment of its pathway. Arrows are two-way because the pipeline did not curate directions.

reaction | equation | compartment | EC | gene rule | PMID
ammonia:ferricytochrome-c oxidoreductase | 6 H(+) + nitrite + 6 ferrocytochrome c <-> NH4(+) + 2 H2O + 6 ferricytochrome c | intracellular | 1.7.2.2 | LAW_RS05475 [LAW_01038] | -
L-glutamate:NAD+ oxidoreductase (deaminating) | H2O + NAD(+) + L-glutamate <-> H(+) + NADH(2-) + NH4(+) + 2-oxoglutarate | intracellular | 1.4.1.2, 1.4.1.3, 1.4.1.4 | LAW_RS01800 [LAW_00336] | -
L-Glutamate:NADP+ oxidoreductase (transaminating) | H(+) + 2-oxoglutarate + L-glutamine zwitterion + NADPH <-> NADP(+) + 2 L-glutamate | intracellular | 1.4.1.13 | LAW_RS01800 [LAW_00336] or asnB [LAW_20008] | -
L-glutamate:NAD+ oxidoreductase (transaminating) | H(+) + NADH(2-) + 2-oxoglutarate + L-glutamine zwitterion <-> NAD(+) + 2 L-glutamate | intracellular | 1.4.1.14 | LAW_RS01800 [LAW_00336] or asnB [LAW_20008] | -
L-Glutamate:NADP+ oxidoreductase (deaminating) | H2O + NADP(+) + L-glutamate <-> H(+) + NH4(+) + 2-oxoglutarate + NADPH | intracellular | 1.4.1.13, 1.4.1.2, 1.4.1.3, 1.4.1.4 | LAW_RS01800 [LAW_00336] | -
NIRBD-RXN.c | 5 H(+) + 3 NADH(2-) + nitrite <-> NH4(+) + 2 H2O + 3 NAD(+) | intracellular | 1.6.6.-, 1.7.1.4 | LAW_RS05475 [LAW_01038] | -
Nitrite reductase (NAD(P)H) | 5 H(+) + nitrite + 3 NADPH <-> NH4(+) + 2 H2O + 3 NADP(+) | intracellular | 1.7.1.4 | LAW_RS05475 [LAW_01038] | -
Ammonia:ferredoxin oxidoreductase | 7 H(+) + nitrite + 6 reduced ferredoxin <-> NH4(+) + 6 oxidized ferredoxin + 2 H2O | intracellular | 1.7.7.1 | LAW_RS05475 [LAW_01038] | -
carbonate hydro-lyase (carbon-dioxide-forming) | H(+) + bicarbonate <-> CO(2) + H2O | intracellular | 1.6.5.4, 4.2.1.1 | LAW_RS02560 [LAW_00481] | -

Genes: LAW_RS01800, asnB, LAW_RS05475, LAW_RS02560